De Novo Triacylglycerol Biosynthesis TG(22:0/a-17:0/19:0) (SMP0036400, PW037302)

Organism: Homo sapiens
Category: Metabolic

Description:
A triglyceride (TG, triacylglycerol, TAG, or triacylglyceride) is an ester derived from glycerol and three fatty acids. Triglycerides are the main constituents of body fat in humans and other animals, as well as vegetable fat. They are also present in the blood to enable the bidirectional transference of adipose fat and blood glucose from the liver, and are a major component of human skin oils. (Wikipedia) De novo biosynthesis of triglycerides is also known as the phosphatidic acid pathway, and it is mainly associated with the liver and adipose tissue. All membrane-localized enzymes are coloured dark green in the image. First, dihydroxyacetone phosphate (or glycerone phosphate) from glycolysis is used by the cytosolic enzyme glycerol-3-phosphate dehydrogenase [NAD(+)] to synthesize sn-glycerol 3-phosphate. Second, the mitochondrial outer membrane enzyme glycerol-3-phosphate acyltransferase esterifies an acyl-group to the sn-1 position of sn-glycerol 3-phosphate to form 1-acyl-sn-glycerol 3-phosphate (lysophosphatidic acid or LPA). The next three steps are localized to the endoplasmic reticulum membrane. The enzyme 1-acyl-sn-glycerol-3-phosphate acyltransferase converts LPA into phosphatidic acid (1,2-diacyl-sn-glycerol 3-phosphate) by esterifying an acyl-group to the sn-2 position of the glycerol backbone. Next, magnesium-dependent phosphatidate phosphatase catalyzes the conversion of phosphatidic acid into diacylglycerol. Last, the enzyme diacylglycerol O-acyltransferase synthesizes triacylglycerol from diacylglycerol and a fatty acyl-CoA.

Reactions:
1. NADH + Dihydroxyacetone phosphate + Hydrogen Ion => NAD + Glycerol 3-phosphate; catalysed by Glycerol-3-phosphate dehydrogenase [NAD(+)], cytoplasmic (GPD1)
2. Docosanoyl-CoA + Glycerol 3-phosphate => Coenzyme A + LPA(22:0/0:0); catalysed by Glycerol-3-phosphate acyltransferase 1, mitochondrial (GPAM)
3. Anteisoheptadecanoyl-CoA + LPA(22:0/0:0) => Coenzyme A + PA(22:0/a-17:0); catalysed by 1-acyl-sn-glycerol-3-phosphate acyltransferase alpha (AGPAT1)
4. Water + PA(22:0/a-17:0) => DG(22:0/a-17:0/0:0) + Phosphate; catalysed by Phosphatidate phosphatase LPIN1 (LPIN1)
5. Nonadecanoyl-CoA + DG(22:0/a-17:0/0:0) => Coenzyme A + TG(22:0/a-17:0/19:0); catalysed by Diacylglycerol O-acyltransferase 1 (DGAT1)

Linked pathways:
Glycolysis via Dihydroxyacetone phosphate

Proteins:
Glycerol-3-phosphate acyltransferase 1, mitochondrial (GPAM, Q9HCL2); Glycerol-3-phosphate dehydrogenase [NAD(+)], cytoplasmic (GPD1, P21695); 1-acyl-sn-glycerol-3-phosphate acyltransferase alpha (AGPAT1, Q99943); Diacylglycerol O-acyltransferase 1 (DGAT1, O75907); Phosphatidate phosphatase LPIN1 (LPIN1, Q14693)

Metabolites:
Anteisoheptadecanoyl-CoA; Coenzyme A; DG(22:0/a-17:0/0:0); Dihydroxyacetone phosphate; Docosanoyl-CoA; Glycerol 3-phosphate; Hydrogen Ion; LPA(22:0/0:0); NAD; NADH; Nonadecanoyl-CoA; PA(22:0/a-17:0); Phosphate; TG(22:0/a-17:0/19:0); Water

References:
PMID 18238778, PMID 21873652, PMID 16214399, PMID 8944226, PMID 24549054, PMID 7772607, PMID 14702039, PMID 17974005